1896975.0 (lanl/friendlyNets): Reactions with no subsystem (part 1 of 2)
Organism: Bacteroides sp. CAG:1060_57_27
243 reactions and 145 genes.

1. FACOAL160(ISO), EC 6.2.1.3
   CoA + fa6 + ATP → AMP + fa6coa + PPi  (cytosol)
   Genes: OKZ02114.1 or OKZ02153.1 or OKZ04256.1 or OKZ02283.1 or OKZ03487.1 or OKZ04250.1

2. isohexadecanoyl-1-acylglycerol-3-phosphate O-acyltransferase, EC 2.3.1.51
   1-isohexadecanoyl-sn-glycerol 3-phosphate + fa6coa → CoA + H+ + 1,2-diisohexadecanoyl-sn-glycerol 3-phosphate  (cytosol)
   Genes: OKZ02108.1

3. isohexadecanoyl-phosphatidate cytidylyltransferase, EC 2.7.7.41
   CTP + 1,2-diisohexadecanoyl-sn-glycerol 3-phosphate → PPi + H+ + CDP-1,2-diisohexadecanoylglycerol  (cytosol)
   Genes: OKZ01301.1

4. isohexadecanoyl-CDPdiacylglycerol-serine O-phosphatidyltransferase, EC 2.7.8.8
   L-Serine + CDP-1,2-diisohexadecanoylglycerol → Diisohexadecanoylphosphatidylserine + CMP + 2 H+  (cytosol)
   Genes: OKZ03556.1

5. isohexadecanoyl-phosphatidylserine decarboxylase, EC 4.1.1.65
   2 H+ + Diisohexadecanoylphosphatidylserine → Diisohexadecanoylphosphatidylethanolamine + CO2  (cytosol)
   Genes: OKZ01302.1

6. [Acyl-carrier-protein] acetyltransferase
   Myristoyl-ACP + CoA ⇌ Myristoyl-CoA + ACP  (cytosol)
   Genes: OKZ03636.1

7. myristoyl-1-acylglycerol-3-phosphate O-acyltransferase, EC 2.3.1.51
   H+ + Myristoyl-CoA + 1-tetradecanoyl-sn-glycerol 3-phosphate → CoA + 1,2-ditetradecanoyl-sn-glycerol 3-phosphate  (cytosol)
   Genes: OKZ02108.1

8. CDP-diacylglycerol synthetase (n-C14:0), EC 2.7.7.41
   CTP + 1,2-ditetradecanoyl-sn-glycerol 3-phosphate → PPi + H+ + CDP-1,2-ditetradecanoylglycerol  (cytosol)
   Genes: OKZ01301.1

9. Phosphatidylserine syntase (n-C14:0), EC 2.7.8.8
   CDP-1,2-ditetradecanoylglycerol + L-Serine → phosphatidylserine ditetradecanoyl + CMP + 2 H+  (cytosol)
   Genes: OKZ03556.1

10. Phosphatidylserine decarboxylase (n-C14:0), EC 4.1.1.65
   2 H+ + phosphatidylserine ditetradecanoyl → phosphatidylethanolamine ditetradecanoyl + CO2  (cytosol)
   Genes: OKZ01302.1

11. stearyl-ACP:[acyl-carrier-protein] transferase, EC 2.3.1.3
   Octodecanoyl-ACP + CoA + H+ ⇌ strcoa + ACP  (cytosol)
   Genes: OKZ03636.1

12. stearoyl-1-acylglycerol-3-phosphate O-acyltransferase, EC 2.3.1.51
   1-octadecanoyl-sn-glycerol 3-phosphate + H+ + strcoa → 1,2-dioctadecanoyl-sn-glycerol 3-phosphate + CoA  (cytosol)
   Genes: OKZ02108.1

13. CDP-diacylglycerol synthetase (n-C18:0), EC 2.7.7.41
   CTP + 1,2-dioctadecanoyl-sn-glycerol 3-phosphate → CDP-1,2-dioctadecanoylglycerol + PPi + H+  (cytosol)
   Genes: OKZ01301.1

14. Phosphatidylserine syntase (n-C18:0), EC 2.7.8.8
   L-Serine + CDP-1,2-dioctadecanoylglycerol → CMP + 2 H+ + phosphatidylserine dioctadecanoyl  (cytosol)
   Genes: OKZ03556.1

15. Phosphatidylserine decarboxylase (n-C18:0), EC 4.1.1.65
   phosphatidylserine dioctadecanoyl + 2 H+ → phosphatidylethanolamine dioctadecanoyl + CO2  (cytosol)
   Genes: OKZ01302.1

16. biomass
   0.00280616 Calomide + 0.00280616 Heme + 0.00280616 Siroheme + 0.0311453 Phosphatidylglycerol dioctadecanoyl + 0.00280616 Sulfate + 0.00280616 Mn2+ + 0.00280616 GSH + 0.0250106 core oligosaccharide lipid A + 0.00280616 2-Demethylmenaquinone 8 + 0.00280616 Ca2+ + 0.0311453 Stearoylcardiolipin (B. subtilis) + 0.0472019 L-Tryptophan + 0.00280616 Tetrahydrofolate + 0.00280616 Ubiquinone-8 + 0.00280616 Fe2+ + 0.0250106 Peptidoglycan polymer (n subunits) + 0.00280616 Menaquinone 8 + 0.00280616 Riboflavin + 0.00280616 NAD + 40.1102 ATP + 0.219088 L-Glutamate + 0.0908319 UTP + 0.00280616 FMN + 0.00280616 Spermidine + 0.00280616 CoA + 0.0311453 phosphatidylethanolamine dioctadecanoyl + 0.427934 L-Alanine + DNA replication + 0.00280616 Zn2+ + 0.211073 L-Threonine + 0.00280616 10-Formyltetrahydrofolate + 0.00280616 Pyridoxal phosphate + 0.00280616 BIOT + 0.00280616 ACP + 0.246697 L-Arginine + 0.00280616 S-Adenosyl-L-methionine + 0.0157642 TTP + Protein biosynthesis + 0.135407 GTP + 0.375389 L-Leucine + 0.00280616 Co2+ + 0.00280616 Cu2+ + 0.200831 L-Aspartate + 0.184355 L-Proline + 0.0841036 CTP + 0.241799 L-Isoleucine + 0.219088 L-Glutamine + 0.00280616 NADP + 0.00280616 5-Methyltetrahydrofolate + 0.50987 Glycine + 0.154519 L-Phenylalanine + RNA transcription + 0.00280616 Putrescine + 0.0162769 dCTP + 0.200831 L-Asparagine + 0.127801 L-Methionine + 0.00280616 UDP-N-acetylglucosamine + 0.0157642 dATP + 0.00280616 Cl- + 0.352233 L-Valine + 0.0250106 Bactoprenyl diphosphate + 0.120677 L-Tyrosine + 0.0162769 dGTP + 0.00280616 fe3 + 0.0761465 L-Cysteine + 0.00280616 TPP + 0.0792636 L-Histidine + 35.5403 H2O + 0.00280616 FAD + 0.179456 L-Serine + 0.00280616 K+ + 0.285438 L-Lysine + 0.00280616 Mg → 0.00280616 apo-ACP + Biomass + 0.00280616 Dimethylbenzimidazole + 0.00280616 Cobinamide + 40 ADP + 40 H+ + 0.4846 PPi + 39.9972 Phosphate + 0.0250106 Peptidoglycan polymer (n-1 subunits)  (cytosol)

17. Peptidoglycan subunit synthesis
   Peptidoglycan polymer (n-1 subunits) + Undecaprenyl-diphospho-N-acetylmuramoyl--N-acetylglucosamine-L-ala-D-glu-meso-2-6-diaminopimeloyl-D-ala-D-ala ⇌ Bactoprenyl diphosphate + Peptidoglycan polymer (n subunits)  (cytosol)
   Genes: OKZ01794.1

18. Phosphatidylglycerol synthase (n-C18:0), EC 2.7.8.5
   Glycerol-3-phosphate + CDP-1,2-dioctadecanoylglycerol → CMP + Phosphatidylglycerophosphate dioctadecanoyl  (cytosol)

19. phosphatidylglycerol phosphate phosphatase (n-C18:0), EC 3.1.3.27
   Phosphatidylglycerophosphate dioctadecanoyl + H2O → Phosphate + H+ + Phosphatidylglycerol dioctadecanoyl  (cytosol)

20. stearoyl-cardiolipin synthase
   2 Phosphatidylglycerol dioctadecanoyl → Glycerol + Stearoylcardiolipin (B. subtilis)  (cytosol)

21. acyl-[acyl-carrier-protein] synthetase  (n-C16:1), EC 6.2.1.20
   ATP + ACP + hexadecenoate → Hexadecenoyl-ACP + PPi + AMP + 2 H+  (cytosol)
   Genes: OKZ03823.1

22. 1-hexadec-7-enoyl-sn-glycerol 3-phosphate O-acyltransferase (n-C16:1), EC 2.3.1.51
   1-hexadec-9-enoyl-sn-glycerol 3-phosphate + H+ + Hexadecenoyl-ACP → ACP + 1,2-dihexadec-9-enoyl-sn-glycerol 3-phosphate  (cytosol)
   Genes: OKZ02108.1

23. laurate-[acyl-carrier-protein] ligase, EC 6.2.1.20
   ATP + ddca + ACP → PPi + AMP + H+ + Dodecanoyl-ACP  (cytosol)
   Genes: OKZ03823.1

24. 1-tetradecanoyl-sn-glycerol 3-phosphate O-acyltransferase (n-C12:0), EC 2.3.1.51
   H+ + Dodecanoyl-ACP + 1-dodecanoyl-sn-glycerol 3-phosphate → 1,2-didodecanoyl-sn-glycerol 3-phosphate + ACP  (cytosol)
   Genes: OKZ02108.1

25. acyl-[acyl-carrier-protein] synthetase  (n-C14:1), EC 6.2.1.20
   ATP + ACP + tetradecenoate → PPi + AMP + 2 H+ + Tetradecenoyl-ACP  (cytosol)
   Genes: OKZ03823.1

26. 1-tetradec-7-enoyl-sn-glycerol 3-phosphate O-acyltransferase (n-C14:1), EC 2.3.1.51
   Tetradecenoyl-ACP + H+ + 1-tetradec-7-enoyl-sn-glycerol 3-phosphate → ACP + 1,2-ditetradec-7-enoyl-sn-glycerol 3-phosphate  (cytosol)
   Genes: OKZ02108.1

27. CDP-diacylglycerol synthetase (n-C14:1), EC 2.7.7.41
   1,2-ditetradec-7-enoyl-sn-glycerol 3-phosphate + CTP → CDP-1,2-ditetradec-7-enoylglycerol + PPi + H+  (cytosol)
   Genes: OKZ01301.1

28. Phosphatidylserine syntase (n-C14:1), EC 2.7.8.8
   L-Serine + CDP-1,2-ditetradec-7-enoylglycerol → CMP + 2 H+ + phosphatidylserine ditetradec-7-enoyl  (cytosol)
   Genes: OKZ03556.1

29. Phosphatidylserine decarboxylase (n-C14:1), EC 4.1.1.65
   phosphatidylserine ditetradec-7-enoyl + 2 H+ → phosphatidylethanolamine ditetradec-7-enoyl + CO2  (cytosol)
   Genes: OKZ01302.1

30. glycerol-3-phosphate acyltransferase (C14:1), EC 2.3.1.15
   2 H+ + Glycerol-3-phosphate + Tetradecenoyl-ACP → ACP + 1-tetradec-7-enoyl-sn-glycerol 3-phosphate  (cytosol)
   Genes: OKZ03823.1

31. Lysophospholipase L1 (2-acylglycerophosphotidate, n-C14:1) (periplasm), EC 3.1.1.5
   1-tetradec-7-enoyl-sn-glycerol 3-phosphate + H2O → tetradecenoate + 2 H+ + Glycerol-3-phosphate  (cytosol)
   Genes: OKZ02198.1

32. Lysophospholipase L2 (2-acylglycerophosphotidate, n-C12:0), EC 3.1.1.5
   2-dodecanoyl-sn-glycerol 3-phosphate + H2O ⇌ Glycerol-3-phosphate + ddca + 2 H+  (cytosol)
   Genes: OKZ02198.1

33. Lysophospholipase L1 (2-acylglycerophosphotidate, n-C12:0) (periplasm), EC 3.1.1.5
   1-dodecanoyl-sn-glycerol 3-phosphate + H2O ⇌ H+ + Glycerol-3-phosphate + ddca  (cytosol)
   Genes: OKZ02198.1

34. Lysophospholipase L2 (2-acylglycerophosphotidate, n-C18:1), EC 3.1.1.5
   2-octadec-11-enoyl-sn-glycerol 3-phosphate + H2O ⇌ octadecenoate + 2 H+ + Glycerol-3-phosphate  (cytosol)
   Genes: OKZ02198.1

35. Lysophospholipase L1 (2-acylglycerophosphotidate, n-C18:1) (periplasm), EC 3.1.1.5
   1-octadec-11-enoyl-sn-glycerol 3-phosphate + H2O ⇌ 2 H+ + Glycerol-3-phosphate + octadecenoate  (cytosol)
   Genes: OKZ02198.1

36. Lysophospholipase L1 (2-acylglycerophosphotidate, n-C16:0) (periplasm), EC 3.1.1.5
   1-hexadecanoyl-sn-glycerol 3-phosphate + H2O ⇌ 2 H+ + Glycerol-3-phosphate + Palmitate  (cytosol)
   Genes: OKZ02198.1

37. Lysophospholipase L2 (2-acylglycerophosphotidate, n-C18:0), EC 3.1.1.5
   2-octadecanoyl-sn-glycerol 3-phosphate + H2O ⇌ ocdca + 2 H+ + Glycerol-3-phosphate  (cytosol)
   Genes: OKZ02198.1

38. Lysophospholipase L1 (2-acylglycerophosphotidate, n-C18:0) (periplasm), EC 3.1.1.5
   H2O + 1-octadecanoyl-sn-glycerol 3-phosphate ⇌ H+ + Glycerol-3-phosphate + ocdca  (cytosol)
   Genes: OKZ02198.1

39. Lysophospholipase L2 (2-acylglycerophosphotidate, n-C16:1), EC 3.1.1.5
   2-hexadec-9-enoyl-sn-glycerol 3-phosphate + H2O ⇌ 2 H+ + Glycerol-3-phosphate + hexadecenoate  (cytosol)
   Genes: OKZ02198.1

40. glycerol-3-phosphate acyltransferase (C12:0), EC 2.3.1.15
   Glycerol-3-phosphate + Dodecanoyl-ACP → ACP + 1-dodecanoyl-sn-glycerol 3-phosphate  (cytosol)
   Genes: OKZ03823.1

41. Lysophospholipase L2 (2-acylglycerophosphotidate, n-C16:0), EC 3.1.1.5
   2-hexadecanoyl-sn-glycerol 3-phosphate + H2O ⇌ 2 H+ + Glycerol-3-phosphate + Palmitate  (cytosol)
   Genes: OKZ02198.1

42. Lysophospholipase L2 (2-acylglycerophosphotidate, n-C14:0), EC 3.1.1.5
   2-tetradecanoyl-sn-glycerol 3-phosphate + H2O ⇌ 2 H+ + Glycerol-3-phosphate + Myristic acid  (cytosol)
   Genes: OKZ02198.1

43. glycerol-3-phosphate acyltransferase (C16:0), EC 2.3.1.15
   2 H+ + Glycerol-3-phosphate + Palmitoyl-ACP → ACP + 1-hexadecanoyl-sn-glycerol 3-phosphate  (cytosol)
   Genes: OKZ03823.1

44. 1-hexadecanoyl-sn-glycerol 3-phosphate O-acyltransferase (n-C16:0), EC 2.3.1.51
   Palmitoyl-ACP + H+ + 1-hexadecanoyl-sn-glycerol 3-phosphate → 1,2-dihexadecanoyl-sn-glycerol 3-phosphate + ACP  (cytosol)
   Genes: OKZ02108.1

45. CDP-diacylglycerol synthetase (n-C16:0), EC 2.7.7.41
   CTP + 1,2-dihexadecanoyl-sn-glycerol 3-phosphate → CDP-1,2-dihexadecanoylglycerol + PPi + H+  (cytosol)
   Genes: OKZ01301.1

46. Phosphatidylserine syntase (n-C16:0), EC 2.7.8.8
   L-Serine + CDP-1,2-dihexadecanoylglycerol → CMP + 2 H+ + phosphatidylserine dihexadecanoyl  (cytosol)
   Genes: OKZ03556.1

47. Phosphatidylserine decarboxylase (n-C16:0), EC 4.1.1.65
   phosphatidylserine dihexadecanoyl + 2 H+ → phosphatidylethanolamine dihexadecanoyl + CO2  (cytosol)
   Genes: OKZ01302.1

48. palmitoyl-1-acylglycerol-3-phosphate O-acyltransferase, EC 2.3.1.51
   Palmitoyl-CoA + 1-hexadecanoyl-sn-glycerol 3-phosphate → CoA + 1,2-dihexadecanoyl-sn-glycerol 3-phosphate  (cytosol)
   Genes: OKZ02108.1

49. Lysophospholipase L1 (2-acylglycerophosphotidate, n-C16:1) (periplasm), EC 3.1.1.5
   H2O + 1-hexadec-9-enoyl-sn-glycerol 3-phosphate ⇌ 2 H+ + Glycerol-3-phosphate + hexadecenoate  (cytosol)
   Genes: OKZ02198.1

50. Lysophospholipase L1 (2-acylglycerophosphotidate, n-C14:0) (periplasm), EC 3.1.1.5
   H2O + 1-tetradecanoyl-sn-glycerol 3-phosphate ⇌ H+ + Glycerol-3-phosphate + Myristic acid  (cytosol)
   Genes: OKZ02198.1

51. Lysophospholipase L2 (2-acylglycerophosphoethanolamine, n-C14:0), EC 3.1.1.5
   2-Acyl-sn-glycero-3-phosphoethanolamine tetradecanoyl + H2O ⇌ Myristic acid + H+ + Glycerophosphoethanolamine  (cytosol)
   Genes: OKZ02198.1

52. Lysophospholipase L1 (2-acylglycerophosphoethanolamine, n-C16:1) (periplasm), EC 3.1.1.5
   1-Acyl-sn-glycero-3-phosphoethanolamine hexadec-9-enoyl + H2O ⇌ Glycerophosphoethanolamine + hexadecenoate + H+  (cytosol)
   Genes: OKZ02198.1

53. Lysophospholipase L2 (2-acylglycerophosphoethanolamine, n-C12:0), EC 3.1.1.5
   2-Acyl-sn-glycero-3-phosphoethanolamine dodecanoyl + H2O ⇌ H+ + Glycerophosphoethanolamine + ddca  (cytosol)
   Genes: OKZ02198.1

54. Lysophospholipase L1 (2-acylglycerophosphoethanolamine, n-C18:1) (periplasm), EC 3.1.1.5
   L-2-Lysophosphatidylethanolamine + H2O ⇌ H+ + Glycerophosphoethanolamine + octadecenoate  (cytosol)
   Genes: OKZ02198.1

55. Lysophospholipase L2 (2-acylglycerophosphoethanolamine, n-C16:0), EC 3.1.1.5
   2-Acyl-sn-glycero-3-phosphoethanolamine (n-C16:0) + H2O ⇌ Palmitate + H+ + Glycerophosphoethanolamine  (cytosol)
   Genes: OKZ02198.1

56. Lysophospholipase L1 (2-acylglycerophosphoglycerol, n-C16:0) (periplasm), EC 3.1.1.5
   1-Acyl-sn-glycero-3-phosphoglycerol hexadecanoyl + H2O ⇌ H+ + Palmitate + Glycerophosphoglycerol  (cytosol)
   Genes: OKZ02198.1

57. Lysophospholipase L2 (2-acylglycerophosphoglycerol, n-C16:0), EC 3.1.1.5
   2-Acyl-sn-glycero-3-phosphoglycerol hexadecanoyl + H2O ⇌ H+ + Palmitate + Glycerophosphoglycerol  (cytosol)
   Genes: OKZ02198.1

58. Lysophospholipase L1 (2-acylglycerophosphoethanolamine, n-C16:0) (periplasm), EC 3.1.1.5
   1-Acyl-sn-glycero-3-phosphoethanolamine hexadecanoyl + H2O ⇌ H+ + Palmitate + Glycerophosphoethanolamine  (cytosol)
   Genes: OKZ02198.1

59. Lysophospholipase L2 (2-acylglycerophosphoethanolamine, n-C18:1), EC 3.1.1.5
   2-Acyl-sn-glycero-3-phosphoethanolamine octadec-11-enoyl + H2O ⇌ H+ + Glycerophosphoethanolamine + octadecenoate  (cytosol)
   Genes: OKZ02198.1

60. Lysophospholipase L2 (2-acylglycerophosphoethanolamine, n-C18:0), EC 3.1.1.5
   2-Acyl-sn-glycero-3-phosphoethanolamine (n-C18:0) + H2O ⇌ H+ + Glycerophosphoethanolamine + ocdca  (cytosol)
   Genes: OKZ02198.1

61. Lysophospholipase L1 (2-acylglycerophosphoethanolamine, n-C14:0) (periplasm), EC 3.1.1.5
   1-Acyl-sn-glycero-3-phosphoethanolamine tetradecanoyl + H2O ⇌ H+ + Glycerophosphoethanolamine + Myristic acid  (cytosol)
   Genes: OKZ02198.1

62. Lysophospholipase L1 (2-acylglycerophosphoethanolamine, n-C12:0) (periplasm), EC 3.1.1.5
   1-Acyl-sn-glycero-3-phosphoethanolamine dodecanoyl + H2O ⇌ H+ + Glycerophosphoethanolamine + ddca  (cytosol)
   Genes: OKZ02198.1

63. Lysophospholipase L1 (2-acylglycerophosphoethanolamine, n-C14:1) (periplasm), EC 3.1.1.5
   1-Acyl-sn-glycero-3-phosphoethanolamine tetradec-7-enoyl + H2O ⇌ H+ + Glycerophosphoethanolamine + tetradecenoate  (cytosol)
   Genes: OKZ02198.1

64. Lysophospholipase L2 (2-acylglycerophosphoethanolamine, n-C16:1), EC 3.1.1.5
   2-Acyl-sn-glycero-3-phosphoethanolamine hexadec-9-enoyl + H2O ⇌ H+ + Glycerophosphoethanolamine + hexadecenoate  (cytosol)
   Genes: OKZ02198.1

65. Lysophospholipase L1 (2-acylglycerophosphoglycerol, n-C16:1) (periplasm), EC 3.1.1.5
   1-Acyl-sn-glycero-3-phosphoglycerol hexadec-9-enoyl + H2O ⇌ Glycerophosphoglycerol + H+ + hexadecenoate  (cytosol)
   Genes: OKZ02198.1

66. Lysophospholipase L2 (2-acylglycerophosphoglycerol, n-C12:0), EC 3.1.1.5
   2-Acyl-sn-glycero-3-phosphoglycerol dodecanoyl + H2O ⇌ H+ + ddca + Glycerophosphoglycerol  (cytosol)
   Genes: OKZ02198.1

67. Lysophospholipase L1 (2-acylglycerophosphoglycerol, n-C12:0) (periplasm), EC 3.1.1.5
   1-Acyl-sn-glycero-3-phosphoglycerol dodecanoyl + H2O ⇌ H+ + ddca + Glycerophosphoglycerol  (cytosol)
   Genes: OKZ02198.1

68. Lysophospholipase L1 (2-acylglycerophosphoglycerol, n-C18:0) (periplasm), EC 3.1.1.5
   1-Acyl-sn-glycero-3-phosphoglycerol octadecanoyl + H2O ⇌ H+ + ocdca + Glycerophosphoglycerol  (cytosol)
   Genes: OKZ02198.1

69. Lysophospholipase L2 (2-acylglycerophosphoglycerol, n-C18:0), EC 3.1.1.5
   2-Acyl-sn-glycero-3-phosphoglycerol octadecanoyl + H2O ⇌ H+ + ocdca + Glycerophosphoglycerol  (cytosol)
   Genes: OKZ02198.1

70. Lysophospholipase L1 (2-acylglycerophosphoglycerol, n-C14:1) (periplasm), EC 3.1.1.5
   1-Acyl-sn-glycero-3-phosphoglycerol tetradec-7-enoyl + H2O ⇌ H+ + Glycerophosphoglycerol + tetradecenoate  (cytosol)
   Genes: OKZ02198.1

71. Lysophospholipase L2 (2-acylglycerophosphoglycerol, n-C14:0), EC 3.1.1.5
   2-Acyl-sn-glycero-3-phosphoglycerol tetradecanoyl + H2O ⇌ H+ + Glycerophosphoglycerol + Myristic acid  (cytosol)
   Genes: OKZ02198.1

72. Lysophospholipase L2 (2-acylglycerophosphoglycerol, n-C18:1), EC 3.1.1.5
   2-Acyl-sn-glycero-3-phosphoglycerol octadec-11-enoyl + H2O ⇌ H+ + Glycerophosphoglycerol + octadecenoate  (cytosol)
   Genes: OKZ02198.1

73. Lysophospholipase L1 (2-acylglycerophosphoglycerol, n-C14:0) (periplasm), EC 3.1.1.5
   1-Acyl-sn-glycero-3-phosphoglycerol tetradecanoyl + H2O ⇌ H+ + Glycerophosphoglycerol + Myristic acid  (cytosol)
   Genes: OKZ02198.1

74. Lysophospholipase L1 (2-acylglycerophosphoglycerol, n-C18:1) (periplasm), EC 3.1.1.5
   1-Acyl-sn-glycero-3-phosphoglycerol octadec-11-enoyl + H2O ⇌ H+ + Glycerophosphoglycerol + octadecenoate  (cytosol)
   Genes: OKZ02198.1

75. Lysophospholipase L2 (2-acylglycerophosphoglycerol, n-C16:1), EC 3.1.1.5
   2-Acyl-sn-glycero-3-phosphoglycerol hexadec-9-enoyl + H2O ⇌ H+ + Glycerophosphoglycerol + hexadecenoate  (cytosol)
   Genes: OKZ02198.1

76. fatty-acid--CoA ligase (hexadecenoate), peroxisomal
   ATP + CoA + hexadecenoate → Hexadecenoyl-CoA + PPi + AMP  (cytosol)
   Genes: OKZ02114.1 or OKZ02153.1 or OKZ04256.1 or OKZ02283.1 or OKZ03487.1 or OKZ04250.1

77. fatty-acid--CoA ligase (octadecenoate)
   ATP + CoA + octadecenoate → Octadecenoyl-CoA + PPi + AMP  (cytosol)
   Genes: OKZ02114.1 or OKZ02153.1 or OKZ04256.1 or OKZ02283.1 or OKZ03487.1 or OKZ04250.1

78. CDP-diacylglycerol synthetase (n-C12:0), EC 2.7.7.41
   CTP + 1,2-didodecanoyl-sn-glycerol 3-phosphate → CDP-1,2-didodecanoylglycerol + PPi + H+  (cytosol)
   Genes: OKZ01301.1

79. Phosphatidylserine syntase (n-C12:0), EC 2.7.8.8
   L-Serine + CDP-1,2-didodecanoylglycerol → CMP + 2 H+ + phosphatidylserine didodecanoyl  (cytosol)
   Genes: OKZ03556.1

80. Phosphatidylserine decarboxylase (n-C12:0), EC 4.1.1.65
   phosphatidylserine didodecanoyl + 2 H+ → phosphatidylethanolamine didodecanoyl + CO2  (cytosol)
   Genes: OKZ01302.1

81. CDP-diacylglycerol synthetase (n-C16:1), EC 2.7.7.41
   1,2-dihexadec-9-enoyl-sn-glycerol 3-phosphate + CTP → PPi + H+ + CDP-1,2-dihexadec-9-enoylglycerol  (cytosol)
   Genes: OKZ01301.1

82. Phosphatidylserine syntase (n-C16:1), EC 2.7.8.8
   CDP-1,2-dihexadec-9-enoylglycerol + L-Serine → phosphatidylserine dihexadec-9-enoyl + CMP + 2 H+  (cytosol)
   Genes: OKZ03556.1

83. Phosphatidylserine decarboxylase (n-C16:1), EC 4.1.1.65
   2 H+ + phosphatidylserine dihexadec-9-enoyl → phosphatidylethanolamine dihexadec-9enoyl + CO2  (cytosol)
   Genes: OKZ01302.1

84. DNA replication
   → DNA replication  (cytosol)
   Genes: OKZ04186.1 or OKZ02185.1 or (OKZ01793.1 and OKZ01297.1 and OKZ04006.1 and OKZ03426.1 and OKZ04403.1 and OKZ04754.1 and OKZ03507.1 and OKZ02164.1 and OKZ01541.1 and OKZ04219.1 and OKZ04181.1)

85. aminopeptidase, EC 3.4.13.18
   gly-asp-L + H2O ⇌ Glycine + L-Aspartate  (cytosol)
   Genes: OKZ03801.1

86. Gly-Phe aminopeptidase, EC 3.4.11.2
   Gly-Phe + H2O ⇌ L-Phenylalanine + Glycine  (cytosol)
   Genes: OKZ03801.1

87. aminopeptidase, EC 3.4.13.18
   L-alanylglycine + H2O ⇌ L-Alanine + Glycine  (cytosol)
   Genes: OKZ03801.1

88. Gly-Try aminopeptidase, EC 3.4.11.2
   Gly-Tyr + H2O ⇌ L-Tyrosine + Glycine  (cytosol)
   Genes: OKZ03801.1

89. aminopeptidase, EC 3.4.13.18
   Gly-Gln + H2O ⇌ Glycine + L-Glutamine  (cytosol)
   Genes: OKZ03801.1

90. Gly-Cys aminopeptidase, EC 3.4.11.2
   Gly-Cys + H2O ⇌ L-Cysteine + Glycine  (cytosol)
   Genes: OKZ03801.1

91. methionyl aminopeptidase
   gly-glu-L + H2O ⇌ L-Glutamate + Glycine  (cytosol)
   Genes: OKZ03801.1

92. 10-Formyltetrahydrofolate:L-glutamate ligase (ADP-forming), EC 6.3.2.12, 6.3.2.17
   L-Glutamate + 10-Formyltetrahydrofolate + ATP → 10-Formyl-THF-L-glutamate + ADP + Phosphate + H+  (cytosol)
   Genes: OKZ04068.1 and OKZ04068.1

93. methionyl aminopeptidase
   ala-L-glu-L + H2O ⇌ L-Glutamate + L-Alanine  (cytosol)
   Genes: OKZ03801.1

94. methionyl aminopeptidase
   ala-L-Thr-L + H2O ⇌ L-Threonine + L-Alanine  (cytosol)
   Genes: OKZ03801.1

95. aminopeptidase, EC 3.4.13.18
   Ala-Gln + H2O ⇌ L-Alanine + L-Glutamine  (cytosol)
   Genes: OKZ03801.1

96. aminopeptidase, EC 3.4.13.18
   ala-L-asp-L + H2O ⇌ L-Alanine + L-Aspartate  (cytosol)
   Genes: OKZ03801.1

97. aminopeptidase, EC 3.4.13.18
   Ala-His + H2O ⇌ L-Histidine + L-Alanine  (cytosol)
   Genes: OKZ03801.1

98. methionyl aminopeptidase
   met-L-ala-L + H2O + H+ ⇌ L-Alanine + L-Methionine  (cytosol)
   Genes: OKZ03801.1

99. aminopeptidase, EC 3.4.13.18
   Gly-Met + H2O ⇌ Glycine + L-Methionine  (cytosol)
   Genes: OKZ03801.1

100. Gly-Leu aminopeptidase, EC 3.4.11.2
   Gly-Leu + H2O ⇌ Glycine + L-Leucine  (cytosol)
   Genes: OKZ03801.1

101. methionyl aminopeptidase
   gly-asn-L + H2O ⇌ Glycine + L-Asparagine  (cytosol)
   Genes: OKZ03801.1

102. 1-tetradecanoyl-sn-glycerol 3-phosphate O-acyltransferase (n-C14:0), EC 2.3.1.51
   1-tetradecanoyl-sn-glycerol 3-phosphate + H+ + Myristoyl-ACP → 1,2-ditetradecanoyl-sn-glycerol 3-phosphate + ACP  (cytosol)
   Genes: OKZ02108.1

103. Lactose galactohydrolase, EC 3.2.1.108, 3.2.1.23
   LACT + H2O ⇌ Galactose + D-Glucose  (cytosol)
   Genes: OKZ03659.1 or OKZ01315.1 or OKZ04629.1 or OKZ04630.1 or OKZ01416.1 or OKZ02975.1

104. Maltodextrin glucosidase (maltopentaose)
   Maltopentaose + H2O ⇌ Maltotetraose + D-Glucose  (cytosol)
   Genes: OKZ01603.1

105. Maltodextrin glucosidase (maltohexaose)
   H2O + Maltohexaose ⇌ D-Glucose + Maltopentaose  (cytosol)
   Genes: OKZ01603.1

106. D-glucose aldose-ketose-isomerase, EC 5.3.1.5
   D-Glucose ⇌ D-Fructose  (cytosol)
   Genes: OKZ04380.1

107. Amylomaltase (maltohexaose), EC 2.4.1.25
   Maltose + Maltohexaose ⇌ Maltoheptaose + D-Glucose  (cytosol)
   Genes: OKZ03422.1

108. Maltodextrin phosphorylase (maltopentaose)
   Phosphate + Maltopentaose ⇌ Glucose-1-phosphate + Maltotetraose  (cytosol)
   Genes: OKZ04163.1

109. 1,4-alpha-glucan-branching enzyme
   Glycogen + Phosphate ⇌ glycogen(n-1) + Glucose-1-phosphate  (cytosol)
   Genes: OKZ04163.1

110. Maltodextrin phosphorylase (maltohexaose)
   Phosphate + Maltohexaose ⇌ Glucose-1-phosphate + Maltopentaose  (cytosol)
   Genes: OKZ04163.1

111. 6-methyl-trans-oct-2-enoyl-ACP:NAD+ oxidoreductase (A-specific), EC 1.3.1.0
   6-methyl-trans-oct-2-enoyl-ACP + NADH + H+ → 6-methyl-octanoyl-ACP + NAD  (cytosol)
   Genes: OKZ04253.1

112. 5-methyl-3-hydroxy-hexanoyl-ACP hydro-lyase, EC 4.2.1.0
   5-methyl-3-hydroxy-hexanoyl-ACP ⇌ 5-methyl-trans-hex-2-enoyl-ACP + H2O  (cytosol)
   Genes: OKZ04252.1

113. 5-methyl-trans-hex-2-enoyl-ACP:NAD+ oxidoreductase (A-specific), EC 1.3.1.0
   NADH + H+ + 5-methyl-trans-hex-2-enoyl-ACP → 5-methyl-hexanoyl-ACP + NAD  (cytosol)
   Genes: OKZ04253.1

114. 7-methyl-3-hydroxy-octanoyl-ACP hydro-lyase, EC 4.2.1.0
   7-methyl-3-hydroxy-octanoyl-ACP ⇌ H2O + 7-methyl-trans-oct-2-enoyl-ACP  (cytosol)
   Genes: OKZ04252.1

115. 7-methyl-trans-oct-2-enoyl-ACP:NAD+ oxidoreductase (A-specific), EC 1.3.1.0
   NADH + 7-methyl-trans-oct-2-enoyl-ACP + H+ → NAD + 7-methyl-octanoyl-ACP  (cytosol)
   Genes: OKZ04253.1

116. 12-methyl-trans-tetra-dec-2-enoyl-ACP:NAD+ oxidoreductase (A-specific), EC 1.3.1.0
   12-methyl-trans-tetra-dec-2-enoyl-ACP + NADH + H+ → 12-methyl-tetra-decanoyl-ACP + NAD  (cytosol)
   Genes: OKZ04253.1

117. ATP:L-selenomethione S-adenosyltransferase, EC 2.5.1.6
   Selenomethionine + H2O + ATP → Se-Adenosylselenomethionine + Phosphate + PPi + H+  (cytosol)
   Genes: OKZ04215.1

118. NAD kinase (dTTP), EC 2.7.1.23
   TTP + NAD → dTDP + NADP + H+  (cytosol)
   Genes: OKZ02912.1

119. palmitoyl-lipoteichoic acid synthesis (n=24), linked, N-acetylglucosamine substituted, EC 2.7.8.-
   Palmitoyllipoteichoic acid (n=24), linked, unsubstituted + 24 UDP-N-acetylglucosamine ⇌ Palmitoyllipoteichoic acid (n=24), linked, N-acetyl-D-glucosamine + 24 UDP  (cytosol)
   Genes: OKZ04441.1

120. methionyl aminopeptidase
   gly-pro-L + H2O → L-Proline + Glycine  (cytosol)
   Genes: OKZ03801.1

121. FACOAL150(anteiso), EC 6.2.1.3
   fa4 + ATP + CoA → fa4coa + PPi + AMP  (cytosol)
   Genes: OKZ02114.1 or OKZ02153.1 or OKZ04256.1 or OKZ02283.1 or OKZ03487.1 or OKZ04250.1

122. anteisopentadecanoyl-1-acylglycerol-3-phosphate O-acyltransferase, EC 2.3.1.51
   1-anteisopentadecanoyl-sn-glycerol 3-phosphate + fa4coa → CoA + H+ + 1,2-dianteisopentadecanoyl-sn-glycerol 3-phosphate  (cytosol)
   Genes: OKZ02108.1

123. anteisopentadecanoyl-phosphatidate cytidylyltransferase, EC 2.7.7.41
   1,2-dianteisopentadecanoyl-sn-glycerol 3-phosphate + CTP → PPi + H+ + CDP-1,2-dianteisopentadecanoylglycerol  (cytosol)
   Genes: OKZ01301.1